2702.93 (emmamglass/Gardnerella_Pangenome): Carbon fixation in photosynthetic organisms
Organism: Gardnerella vaginalis
3 reactions and 3 genes.
The model file names no subsystems; reactions are grouped by the subsystem or pathway that their identifiers have in BiGG, VMH, KEGG or MetaCyc, so a group may be only a fragment of its pathway.
The model names genes by KEGG entries, such as bado:BBMN23_0806. These are probably homologs, not this organism's own genes.

1. D-fructose-6-phosphate D-erythrose-4-phosphate-lyase (adding phosphate, acetyl-phosphate-forming), EC 4.1.2.22
   6-O-phosphonato-beta-D-fructofuranose + Phosphate -> Acetylphosphate + D-Erythrose4-phosphate + H2O  (cytosol)
   Genes: bado:BBMN23_0806

2. Transketolase, Putative, EC 2.2.1.1
   D-fructose-6-phosphate + Glyceraldehyde3-phosphate <-> D-Xylulose5-phosphate + D-Erythrose4-phosphate  (cytosol)
   Genes: sij:SCIP_0664

3. Sedoheptulose 1,7-Bisphosphate D-Glyceraldehyde-3-Phosphate-Lyase, EC 4.1.2.-, 4.1.2.13
   Glycerone-phosphate + D-Erythrose4-phosphate <-> Sedoheptulose 1,7-bisphosphate  (cytosol)
   Genes: bla:BLA_0119

Genes: bado:BBMN23_0806, sij:SCIP_0664, bla:BLA_0119